Pyruvate metabolism - Prochlorococcus marinus MIT 9215
KEGG pathway pmh00620
Organism: Prochlorococcus marinus MIT 9215 (Prokaryotes > Bacteria > Cyanobacteriota > Prochlorococcus)
Projected from a reference pathway through KEGG orthologs, so not all of it need apply to this organism.
Class: Metabolism > Carbohydrate metabolism

## Pyruvate oxidation, pyruvate => acetyl-CoA (module M00307, complete in this genome)
1) Pyruvate + Thiamin diphosphate => 2-(alpha-Hydroxyethyl)thiamine diphosphate. Pyruvate + Thiamin diphosphate <=> 2-(alpha-Hydroxyethyl)thiamine diphosphate + CO2 (R00014, EC 1.2.4.1). Catalysed by pyruvate dehydrogenase E1 component subunit alpha: acoA (P9215_15161); pyruvate dehydrogenase E1 component subunit beta: pdhB (P9215_09601).
2) 2-(alpha-Hydroxyethyl)thiamine diphosphate + Enzyme N6-(lipoyl)lysine <=> [Dihydrolipoyllysine-residue acetyltransferase] S-acetyldihydrolipoyllysine + Thiamin diphosphate (R03270, EC 1.2.4.1). Catalysed by pyruvate dehydrogenase E1 component subunit alpha: acoA; pyruvate dehydrogenase E1 component subunit beta: pdhB.
3) [Dihydrolipoyllysine-residue acetyltransferase] S-acetyldihydrolipoyllysine <=> Acetyl-CoA + Enzyme N6-(dihydrolipoyl)lysine. Acetyl-CoA + Enzyme N6-(dihydrolipoyl)lysine <=> CoA + [Dihydrolipoyllysine-residue acetyltransferase] S-acetyldihydrolipoyllysine (R02569, EC 2.3.1.12). Catalysed by pyruvate dehydrogenase E2 component (dihydrolipoyllysine-residue acetyltransferase): odhB (P9215_04811).
- Alternative to steps 1-3: Pyruvate => Acetyl-CoA. Pyruvate + CoA + NAD+ <=> Acetyl-CoA + CO2 + NADH + H+ (R00209, EC 1.2.1.104). Catalysed by pyruvate dehydrogenase E1 component subunit alpha: acoA; pyruvate dehydrogenase E1 component subunit beta: pdhB; dihydrolipoyl dehydrogenase: lpd (P9215_15261); pyruvate dehydrogenase E2 component (dihydrolipoyllysine-residue acetyltransferase): odhB.
4) Enzyme N6-(dihydrolipoyl)lysine <=> Enzyme N6-(lipoyl)lysine. Enzyme N6-(dihydrolipoyl)lysine + NAD+ <=> Enzyme N6-(lipoyl)lysine + NADH + H+ (R07618, EC 1.8.1.4). Catalysed by dihydrolipoyl dehydrogenase: lpd.

## Further reactions
- Phosphoenolpyruvate => Oxaloacetate. Orthophosphate + Oxaloacetate <=> H2O + Phosphoenolpyruvate + CO2 (R00345, EC 4.1.1.31). Catalysed by phosphoenolpyruvate carboxylase: ppc (P9215_18471).
- Phosphoenolpyruvate => Pyruvate. ATP + Pyruvate <=> ADP + Phosphoenolpyruvate (R00200, EC 2.7.1.40). Catalysed by pyruvate kinase: pykF (P9215_09791), P9215_14231.
- Acetate <=> Acetyl adenylate. ATP + Acetate <=> Diphosphate + Acetyl adenylate (R00316, EC 6.2.1.1). Catalysed by acetyl-CoA synthetase: acs (P9215_07011).
- Acetyl adenylate <=> Acetyl-CoA. Acetyl adenylate + CoA <=> AMP + Acetyl-CoA (R00236, EC 6.2.1.1). Catalysed by acetyl-CoA synthetase: acs.
- Acetyl-CoA => Malonyl-CoA. ATP + Acetyl-CoA + HCO3- <=> ADP + Orthophosphate + Malonyl-CoA (R00742, EC 6.4.1.2). Catalysed by acetyl-CoA carboxylase, biotin carboxylase subunit: accC (P9215_00721); acetyl-CoA carboxylase carboxyl transferase subunit alpha: accA (P9215_06151); acetyl-CoA carboxylase carboxyl transferase subunit beta: accD (P9215_08791); acetyl-CoA carboxylase biotin carboxyl carrier protein: accB (P9215_00261).
- Acetyl-CoA => alpha-Isopropylmalate. alpha-Isopropylmalate + CoA <=> Acetyl-CoA + 3-Methyl-2-oxobutanoic acid + H2O (R01213, EC 2.3.3.13). Catalysed by 2-isopropylmalate synthase: leuA (P9215_12011).
- Phosphoenolpyruvate => Pyruvate. Nucleoside triphosphate + Pyruvate <=> NDP + Phosphoenolpyruvate (R02320, EC 2.7.1.40). Catalysed by pyruvate kinase: pykF, P9215_14231.
- (S)-Malate <=> Fumarate. (S)-Malate <=> Fumarate + H2O (R01082, EC 4.2.1.2). Catalysed by fumarate hydratase, class II: fumC (P9215_17341).
- (S)-Malate <=> Oxaloacetate. (S)-Malate + FAD <=> Oxaloacetate + FADH2 (R01257, EC 1.1.5.4). Catalysed by malate dehydrogenase (quinone): mqo (P9215_04961).
- Acetaldehyde <=> Acetate. Acetaldehyde + NAD+ + H2O <=> Acetate + NADH + H+ (R00710, EC 1.2.1.3). Catalysed by aldehyde dehydrogenase (NAD+): P9215_03571.
- (R)-S-Lactoylglutathione => (R)-Lactate. (R)-S-Lactoylglutathione + H2O <=> Glutathione + (R)-Lactate (R01736, EC 3.1.2.6). Catalysed by hydroxyacylglutathione hydrolase: gloB (P9215_06401).
- (R)-S-Lactoylglutathione <=> Methylglyoxal. (R)-S-Lactoylglutathione <=> Glutathione + Methylglyoxal (R02530, EC 4.4.1.5). Catalysed by lactoylglutathione lyase: gloA (P9215_07351).

## Modules complete in this genome
- Pyruvate oxidation, pyruvate => acetyl-CoA (M00307)
